Pathway: DNA replication - Bifidobacterium longum subsp. infantis ATCC 15697 (JGI)
KEGG pathway bln03030
Organism: Bifidobacterium longum subsp. infantis ATCC 15697 (JGI) (Prokaryotes > Bacteria > Actinomycetota > Bifidobacterium)
Derived from the reference map by orthology, which does not show that the pathway is active here.
Class: Genetic Information Processing > Replication and repair

A complex network of interacting proteins and enzymes is required for DNA replication. Generally, DNA replication follows a multistep enzymatic pathway. At the DNA replication fork, a DNA helicase (DnaB or MCM complex) precedes the DNA synthetic machinery and unwinds the duplex parental DNA in cooperation with the SSB or RPA. On the leading strand, replication occurs continuously in a 5 to 3 direction, whereas on the lagging strand, DNA replication occurs discontinuously by synthesis and joining of short Okazaki fragments. In prokaryotes, the leading strand replication apparatus consists of a DNA polymerase (pol III core), a sliding clamp (beta), and a clamp loader (gamma delta complex). The DNA primase (DnaG) is needed to form RNA primers. Normally, during replication of the lagging-strand DNA template, an RNA primer is removed either by an RNase H or by the 5 to 3 exonuclease activity of DNA pol I, and the DNA ligase joins the Okazaki fragments. In eukaryotes, three DNA polymerases (alpha, delta, and epsilon) have been identified. DNA primase forms a permanent complex with DNA polymerase alpha. PCNA and RFC function as a clamp and a clamp loader. FEN 1 and RNase H1 remove the RNA from the Okazaki fragments and DNA ligase I joins the DNA.

Genes
  Blon_0741: DNA polymerase III, epsilon subunit [K02342; EC 2.7.7.7]
  Blon_0808: DNA polymerase III, alpha subunit [K02337; EC 2.7.7.7]
  Blon_0817: DNA polymerase III, alpha subunit [K02337; EC 2.7.7.7]
  Blon_0160: DNA polymerase III, subunits gamma and tau [K02343; EC 2.7.7.7]
  Blon_0175: AAA ATPase [K02341; EC 2.7.7.7]
  Blon_1015: DNA polymerase III, delta subunit [K02340; EC 2.7.7.7]
  Blon_0003: DNA polymerase III, beta subunit [K02338; EC 2.7.7.7]
  Blon_1249: DNA polymerase III, beta subunit [K02338; EC 2.7.7.7]
  Blon_0227: replicative DNA helicase [K02314; EC 5.6.2.3]
  Blon_1995: DNA primase [K02316; EC 2.7.7.101]
  Blon_0235: single-strand binding protein [K03111]
  Blon_1505: single-strand binding protein [K03111]
  Blon_1791: single-strand binding protein [K03111]
  Blon_2190: ribonuclease H [K03469; EC 3.1.26.4]
  Blon_0422: Ribonuclease H [K03470; EC 3.1.26.4]
  Blon_0730: DNA ligase, NAD-dependent [K01972; EC 6.5.1.2]
